LC (Chrats-Melkonian/mi_cheese), a genome-scale metabolic model of an organism or community that the file does not name: subsystems with one or two reactions
The model file names no subsystems; reactions are grouped by the subsystem or pathway that their identifiers have in BiGG, VMH, KEGG or MetaCyc, so a group may be only a fragment of its pathway.

1 2 Propanediol Catabolism
- (R)-Propane-1,2-diol -> H2O + Propanal in the cytosol. R Propane 1 2 diol dehydratase, no gene assigned.
- CoA + NAD+ + Propanal <-> H+ + NADH + Propanoyl-CoA in the cytosol. Methylmalonate-semialdehyde dehydrogenase (propanol) (EC 1.2.1.87), no gene assigned.

Glycolysis
- ATP + 2 H+ + 2-Dehydro-D-gluconate -> ADP + 6-Phospho-2-dehydro-D-gluconate in the cytosol. Dehydrogluconokinase (EC 2.7.1.13), encoded by CHCC5614_ID_30_10.
- NADPH + 6-Phospho-2-dehydro-D-gluconate <-> 6-Phospho-D-gluconate + 2 H+ + NADP+ in the cytosol. Phosphogluconate 2 dehydrogenase (EC 1.1.1.43), no gene assigned.

Ubiquinone and other terpenoid-quinone biosynthesis
- 2-Oxoglutarate + H+ + Isochorismate -> 2-Succinyl-6-hydroxy-2,4-cyclohexadiene-1-carboxylate + CO2 + Pyruvate in the cytosol. 2 succinyl 6 hydroxy 2 4 cyclohexadiene 1 carboxylate synthase (EC 2.2.1.9, 2.5.1.64, 4.1.1.71), encoded by CHCC5614_ID_27_111.

Benzoate degradation
- CoA + 3-Oxoadipyl-CoA -> Acetyl-CoA + Succinyl-CoA in the cytosol. 3-oxoadipyl-CoA thiolase (EC 2.3.1.174), encoded by CHCC5614_ID_41_33.

Tyrosine metabolism
- H2O + NAD+ + 2-Hydroxy-5-carboxymethylmuconate-Semialdehyde -> 2 H+ + NADH + 5-Carboxymethyl-2-hydroxymuconate in the cytosol. 4 carboxy 2 hydroxymuconate 6 semialdehyde dehydrogenase (EC 1.2.1.60), no gene assigned.
- H+ + 5-Carboxy-2-oxohept-3-enedioate -> CO2 + 2-Hydroxyhepta-2-4-dienedioate in the cytosol. 5 carboxy 2 oxohept 3 enedioate decarboxylation, no gene assigned.

Carbohydrate Metabolism
- (S)-2-Acetolactate + H+ -> CO2 + R Acetoin in the cytosol. Acetolactate decarboxylase (EC 4.1.1.5), encoded by CHCC5614_ID_51_37.

Lipids
- O2 + 2 2-Methylbutanoyl-CoA -> 2 H2O + 2 Trans-2-Methylbut-2-enoyl-CoA in the cytosol. Acyl CoA dehydrogenase  2 methylbutnoyl CoA (EC 1.3.99.2), no gene assigned.
- Acetyl-CoA + 17 H+ + 6 Malonyl-CoA + 12 NADPH -> 6 CO2 + 7 CoA + 5 H2O + 12 NADP+ + Tetradecanoate (n-C14:0) in the cytosol. B-ketoacyl synthetase (n-C14:0) (EC 2.3.1.41), encoded by CHCC5614_ID_27_68 or (CHCC5614_ID_27_66 and CHCC5614_ID_27_68 and CHCC5614_ID_27_69) or (CHCC5614_ID_27_68 and CHCC5614_ID_27_69 and CHCC5614_ID_43_9).

Vitamins & Cofactor Biosynthesis
- Acyl carrier protein + H2O -> Apoprotein + H+ + Pantetheine 4'-phosphate in the cytosol. [acyl-carrier-protein] phosphodiesterase (EC 3.1.4.14), encoded by CHCC5614_ID_13_100.

Pyruvate Met
- Acetyl phosphate + H2O -> Acetate + H+ + Phosphate in the cytosol. Acylphosphatase (2) (EC 3.6.1.7), encoded by CHCC5614_ID_1_46.

Purine metabolism (De novo)
- 5-amino-1-(5-phospho-D-ribosyl)imidazole + ATP + CO2 + H2O -> 5-amino-1-(5-phospho-D-ribosyl)imidazole-4-carboxylate + ADP + 2 H+ + Phosphate in the cytosol. Phosphoribosylaminoimidazole carboxylase  ATP dependent, encoded by CHCC5614_ID_61_10 and CHCC5614_ID_61_11.

IMP Biosynthesis
- 5-amino-1-(5-phospho-D-ribosyl)imidazole + CO2 <-> 5-amino-1-(5-phospho-D-ribosyl)imidazole-4-carboxylate + H+ in the cytosol. Phosphoribosylaminoimidazole carboxylase (EC 4.1.1.21), no gene assigned.

Glycerolipid metabolism
- D-Glyceraldehyde + H+ + NADPH -> Glycerol + NADP+ in the cytosol. Alcohol dehydrogenase  glycerol  NADP (EC 1.1.1.72), encoded by CHCC5614_ID_8_140.
- ATP + Dihydroxyacetone -> ADP + Dihydroxyacetone phosphate + H+ in the cytosol. Dihydroxyacetone kinase (EC 2.7.1.29), encoded by CHCC5614_ID_8_29.

Redox Metabolism
- Formaldehyde + H2O + NAD+ -> Formate + 2 H+ + NADH in the cytosol. Aldehyde dehydrogenase  formaldehyde  NAD (EC 1.2.1.46), encoded by CHCC5614_ID_41_57.

Starch metabolism
- 499 H2O + Starch n=1200 repeat units (300 repeat units amylose, 900 repeat units amylopectin, corresponds to potatoe starch) -> 100 D-Glucose + 100 Maltose + 300 Maltotriose in the extracellular space. Starch hydrolysis by alpha-1,4-amylase and alpha-1,6 pullulanase, encoded by CHCC5614_ID_65_9.
- 199 H2O + Amylose (n=300 repeat units, alpha-1,4-glc) -> 100 D-Glucose + 100 Maltose in the extracellular space. Amylose hydrolysis by alpha-1,4-amylase, encoded by CHCC5614_ID_65_9.

Phenylalanine, tyrosine and tryptophan biosynthesis
- Chorismate + Ammonium -> Anthranilate + H+ + H2O + Pyruvate in the cytosol. Anthranilate synthase 2 (EC 4.1.3.27), encoded by CHCC5614_ID_80_5 and CHCC5614_ID_80_6.

beta-Alanine metabolism
- Beta-Alanine + Pyruvate <-> L-Alanine + Malonate semialdehyde in the cytosol. B alanine pyruvate aminotransferase (EC 2.6.1.18), no gene assigned.

Sulfur metabolism
- Adenosine 5'-phosphosulfate + Reduced thioredoxin -> AMP + 2 H+ + Sulfite + Oxidized thioredoxin in the cytosol. Adenosine 5'-phosphosulfate reductase; (EC 1.8.4.10), no gene assigned.

ARG transport
- Ornithine [cytosol] + L-Arginine [extracellular space] <-> L-Arginine [cytosol] + Ornithine [extracellular space]. Arginine/ornithine antiporter, encoded by CHCC5614_ID_26_87.

Alternate Carbon and Nitrogen source, Amines and Polyamines Metabolism
- Betaine aldehyde + H2O + NADP+ -> Glycine betaine + 2 H+ + NADPH in the cytosol. Betaine-aldehyde dehydrogenase (EC 1.2.1.8), no gene assigned.

Secondary transporters
- H+ [extracellular space] + Chorismate [extracellular space] <-> Chorismate [cytosol] + H+ [cytosol]. Chorismate transport inout via proton symport, no gene assigned.

Purine metabolism
- ATP + Deoxyadenosine -> ADP + DAMP + H+ in the cytosol. Deoxyadenosine kinase (EC 2.7.1.76), encoded by CHCC5614_ID_23_95.

Folate biosynthesis
- Dihydroneopterin -> Glycolaldehyde + 2 Amino 4 hydroxy 6 hydroxymethyl 7 8 dihydropteridine in the cytosol. Dihydroneopterin aldolase, encoded by CHCC5614_ID_23_90.

UTP/CTP de novo Synthesis
- (S)-Dihydroorotate + Menaquinone 6 <-> Orotate + Menaquinol 6 in the cytosol. DHORD3 (EC 1.3.3.1), no gene assigned.

Riboflavin metabolism
- GTP + 3 H2O -> Formate + 2 H+ + Diphosphate + 2 5 Diamino 6 hydroxy 4 5 phosphoribosylamino pyrimidine in the cytosol. GTP cyclohydrolase II, encoded by CHCC5614_ID_12_8.
- H+ + H2O + 2 5 Diamino 6 hydroxy 4 5 phosphoribosylamino pyrimidine -> 5-Amino-6-(5'-phosphoribosylamino)uracil + Ammonium in the cytosol. Diaminohydroxyphosphoribosylaminopyrimidine deaminase, encoded by CHCC5614_ID_12_10.

Polyprenyl Metabolism
- Farnesyl diphosphate + 7 Isopentenyl diphosphate -> 7 Diphosphate + All trans Decaprenyl diphosphate in the cytosol. Decaprenyl synthase (EC 2.5.1.91), no gene assigned.
- Isopentenyl diphosphate + All trans Decaprenyl diphosphate -> Diphosphate + Undecaprenyl diphosphate in the cytosol. Undecaprenyl-diphosphate synthase, encoded by CHCC5614_ID_31_19.

Fatty Acid Degradation
- ATP + CoA + Tetradecanoate (n-C14:0) -> AMP + Diphosphate + Tetradecanoyl-CoA (n-C14:0CoA) in the cytosol. Fatty acid  CoA ligase  tetradecanoate, encoded by CHCC5614_ID_3_75.

Respiratory chain
- FADH2 + Menaquinone 6 -> FAD + Menaquinol 6 in the cytosol. FADOX, no gene assigned.

Fructose and mannose metabolism
- D-Fructose 1-phosphate <-> Dihydroxyacetone phosphate + D-Glyceraldehyde in the cytosol. D Fructose 1 phosphate D glyceraldehyde 3 phosphate lyase (EC 4.1.2.13), encoded by CHCC5614_ID_36_8 or CHCC5614_ID_69_1.

Phosphate and sulfur
- Methanesulfonate + O2 + Flavin mononucleotide reduced -> Formaldehyde + FMN + H+ + H2O + Sulfite in the cytosol. FmnRD dependent monooxygenase  methanesulfonate, no gene assigned.

Photosynthesis
- H+ + NADP+ + 2 Reduced ferredoxin <-> NADPH + 2 Oxidized ferredoxin in the cytosol. Ferredoxin---NADP+ reductase (EC 1.18.1.2), encoded by CHCC5614_ID_1_40.
- Succinate [cytosol] + Plastoquinone [periplasm] -> Fumarate [cytosol] + Plastoquinol [periplasm]. Succinate dehydrogenase (periplasm), no gene assigned.

Glycine, serine and threonine metabolism
- Glycine + H+ + Lipoylprotein -> CO2 + S Aminomethyldihydrolipoylprotein in the cytosol. Glycine-cleavage complex (EC 1.4.4.2), no gene assigned.

One carbon pool by folate
- 5,6,7,8-Tetrahydrofolate + S Aminomethyldihydrolipoylprotein -> 5,10-Methylenetetrahydrofolate + Ammonium + Dihydrolipolprotein in the cytosol. Glycine cleavage complex (EC 2.1.2.10), no gene assigned.

Xylan Metabolism
- H2O + Xylan (4 backbone units, 1 glcur side chain) <-> D-Glucuronate + Xylotetraose in the cytosol. Alpha-glucuronidase, de-branching xylan, encoded by CHCC5614_ID_52_8.
- 3 H2O + Xylotetraose <-> 4 D-Xylose in the cytosol. Exo-xylosidase, no gene assigned.

Putative Transporters
- 4-Aminobutanoate [cytosol] + L-Glutamate [extracellular space] <-> L-Glutamate [cytosol] + 4-Aminobutanoate [extracellular space]. 4-aminobutyrate/glutamate antiport, encoded by CHCC5614_ID_52_17.

Glyoxylate Metabolism
- ATP + (R)-Glycerate -> 3-Phospho-D-glycerate + ADP + H+ in the cytosol. Glycerate kinase (EC 2.7.1.31), encoded by CHCC5614_ID_24_18.

Glycogen Metabolism
- 1124 H2O + Glycogen (n=1500 repeat units) (glc alpha 1,4/6 glc) -> 750 D-Glucose + 375 Maltose in the extracellular space. Glycogen hydrolysis by samylases, encoded by CHCC5614_ID_65_9.

Glyoxylate and dicarboxylate metabolism
- Glycine + H2O + O2 -> Glyoxylate + Hydrogen peroxide + Ammonium in the cytosol. Glycine oxidase (EC 1.4.3.19, 1.4.3.3), encoded by CHCC5614_ID_19_38.

Glutathione metabolism
- 2 Reduced glutathione + Hydrogen peroxide -> Oxidized glutathione + 2 H2O in the cytosol. Glutathione peridoxase (EC 1.11.1.9), encoded by CHCC5614_ID_5_52.

Fatty acid elongation
- Acetyl-CoA + 20 H+ + 7 Malonyl-CoA + 14 NADPH -> 7 CO2 + 8 CoA + 6 H2O + Hexadecanoate (n-C16:0) + 14 NADP+ in the cytosol. B-ketoacyl synthetase (palmitate, n-C16:0) (EC 2.3.1.85), encoded by CHCC5614_ID_27_68 or (CHCC5614_ID_27_66 and CHCC5614_ID_27_68 and CHCC5614_ID_27_69) or (CHCC5614_ID_27_68 and CHCC5614_ID_27_69 and CHCC5614_ID_43_9).

Mannan Metabolism
- H2O + Mannotriose (beta-1,4) -> D-Mannose + Mannobiose (beta-1,4) in the cytosol. Mannase, no gene assigned.
- H2O + Mannobiose (beta-1,4) -> 2 D-Mannose in the cytosol. Mannase, no gene assigned.

Anaplerotic Reactions
- L-Malate + NAD+ -> CO2 + NADH + Pyruvate in the cytosol. Malic enzyme (NAD) (EC 1.1.1.39), encoded by CHCC5614_ID_37_70.
- H2O + Diphosphate -> H+ + 2 Phosphate in the cytosol. Inorganic diphosphatase (EC 3.6.1.1), encoded by CHCC5614_ID_19_102 or CHCC5614_ID_27_108.

Inositol phosphate metabolism
- D-Glucose 6-phosphate -> 1D-myo-Inositol 1-phosphate in the cytosol. Myo Inositol 1 phosphate synthase (EC 5.5.1.4), no gene assigned.

Oxidoreduction of electron transfer metabolites
- 4.5 H+ [cytosol] + NADH [cytosol] + Ubiquinone-8 [cytosol] -> NAD+ [cytosol] + Ubiquinol-8 [cytosol] + 3.5 H+ [extracellular space]. NADH dehydrogenase (ubiquinone-8 & 3.5 protons) (EC 1.6.5.3), encoded by CHCC5614_ID_27_21 and CHCC5614_ID_8_137.
- H+ + NADPH + Succinyl-CoA <-> CoA + NADP+ + Succinic semialdehyde in the cytosol. Succinyl-coA reductase (NADPH) (EC 1.2.1.76), no gene assigned.

Nicotinate and nicotinamide metabolism
- H+ + Nicotinate + 5-Phospho-alpha-D-ribose 1-diphosphate -> Nicotinate D-ribonucleotide + Diphosphate in the cytosol. NAPRTase (EC 2.4.2.11), encoded by CHCC5614_ID_23_24.

Biomass and maintenance functions
- ATP + H2O -> ADP + H+ + Phosphate in the cytosol. Nucleoside-triphosphatase (ATP) (EC 3.6.4.9), encoded by CHCC5614_ID_29_18 or CHCC5614_ID_37_7 or CHCC5614_ID_39_19.
- ATP + H2O -> ADP + H+ + Phosphate in the cytosol. ATP maintenance requirement (EC 3.6.1.15, 3.6.1.3, 3.6.1.5), spontaneous (no gene).

Nitrite metabolism
- Nitrate + Reduced thioredoxin -> H2O + Nitrite + Oxidized thioredoxin in the cytosol. NTRARz, encoded by CHCC5614_ID_10_7.

ORN transport
- ATP [cytosol] + H2O [cytosol] + Ornithine [extracellular space] -> ADP [cytosol] + H+ [cytosol] + Ornithine [cytosol] + Phosphate [cytosol]. Ornithine transport via ABC system (EC 3.6.3.21), encoded by CHCC5614_ID_19_92 or CHCC5614_ID_37_23.

TCA cycle
- ATP + Bicarbonate + Pyruvate -> ADP + H+ + Oxaloacetate + Phosphate in the cytosol. Pyruvate carboxylase (EC 6.4.1.1), encoded by CHCC5614_ID_76_14.
- NAD+ + Dihydrolipoamide -> H+ + NADH + Lipoamide in the cytosol. Pyruvate dehydrogenase (dihydrolipoamide dehydrogenase) reversible (EC 1.8.1.4), encoded by CHCC5614_ID_26_66 or CHCC5614_ID_34_17.

Gluconeogenesis
- H+ + Pyruvate + Lipoamide -> CO2 + S-Acetyldihydrolipoamide in the cytosol. Pyruvate dehydrogenase (lipoamide) (EC 1.2.4.1), encoded by CHCC5614_ID_26_66.
- CoA + S-Acetyldihydrolipoamide <-> Acetyl-CoA + Dihydrolipoamide in the cytosol. Pyruvate dehydrogenase (dihydrolipoamide) reversible (EC 2.3.1.12), no gene assigned.

Propanoate metabolism
- ATP + Bicarbonate + Propanoyl-CoA -> ADP + H+ + (S)-Methylmalonyl-CoA + Phosphate in the cytosol. Propionyl-CoA carboxylase (EC 6.4.1.3), no gene assigned.

Pentose and glucuronate interconversions
- H+ [extracellular space] + Ribitol [extracellular space] -> H+ [cytosol] + Ribitol [cytosol]. Ribitol transport in via proton symporter, no gene assigned.
- NAD+ + Ribitol <-> H+ + NADH + D-Ribulose in the cytosol. Ribitol dehydrogenase (EC 1.1.1.56), encoded by CHCC5614_ID_41_71.

Glycogen and sucrose metabolism
- H2O + Sucrose 6-phosphate -> Phosphate + Sucrose in the cytosol. Sucrose-phosphate phosphatase (EC 3.1.3.24), no gene assigned.

Alanine, aspartate and glutamate metabolism
- Pyruvate + L-Serine <-> L-Alanine + Hydroxypyruvate in the cytosol. Serine-pyruvate aminotransferase (EC 2.6.1.51), encoded by CHCC5614_ID_13_36.

Lipopolysaccharide biosynthesis
- DTDP-L-rhamnose + NADP+ <-> DTDP-4-dehydro-6-deoxy-L-mannose + H+ + NADPH in the cytosol. DTDP-4-dehydrorhamnose reductase (EC 1.1.1.133), encoded by CHCC5614_ID_8_75.

Cofactor and Prosthetic Group Metabolism
- Hydrogen peroxide + Reduced thioredoxin -> 2 H2O + Oxidized thioredoxin in the cytosol. Hydrogen peroxide reductase (thioredoxin) (EC 1.11.1.16), encoded by CHCC5614_ID_10_7 or CHCC5614_ID_28_26.

Glycine, serine, alanine, and threonine metabolism
- L-Allo-threonine -> Acetaldehyde + Glycine in the cytosol. L-allo-Threonine Aldolase (EC 4.1.2.5), encoded by CHCC5614_ID_1_51.
- L-Threonine -> Acetaldehyde + Glycine in the cytosol. Threonine aldolase (EC 4.1.2.5), encoded by CHCC5614_ID_1_51.

Thiamine metabolism
- H2O + Thiamin -> 4-Amino-5-hydroxymethyl-2-methylpyrimidine + 4-Methyl-5-(2-hydroxyethyl)-thiazole + H+ in the cytosol. Thiaminase (EC 3.5.99.2), encoded by CHCC5614_ID_3_71.

Tryptophan metabolism
- 2-Oxoglutarate + L-Tryptophan <-> L-Glutamate + Indolepyruvate in the cytosol. Tryptophan transaminase (EC 2.6.1.27), encoded by CHCC5614_ID_19_75 or CHCC5614_ID_26_90.

Aminosugar metabolism
- H2O + UDP-N-acetyl-D-glucosamine -> N-Acetyl-D-mannosamine + H+ + UDP in the cytosol. UDP-N-acetyl-D-glucosamine 2-epimerase (Hydrolysis) (EC 5.1.3.7), encoded by CHCC5614_ID_18_17 or CHCC5614_ID_18_18.

Transport, ABC system
- ATP [cytosol] + H2O [cytosol] + Urea [periplasm] -> ADP [cytosol] + H+ [cytosol] + Phosphate [cytosol] + Urea [cytosol]. Urea transport via ABC system (periplasm), encoded by CHCC5614_ID_34_3.